D-Amino acid metabolism - Aquimarina sp. AD10
KEGG pathway aqd00470
Organism: Aquimarina sp. AD10 (Prokaryotes > Bacteria > Bacteroidota > Aquimarina)
The steps and any description are KEGG's general ones. This genome's genes are matched to them by orthology.
Only part of this genome's gene assignments is listed here.
Class: Metabolism > Metabolism of other amino acids

Reactions:
  L-Alanine <=> D-Alanine (R00401, EC 5.1.1.1). Catalysed by alanine racemase: alr (D1816_17110).
  L-Glutamate <=> D-Glutamate (R00260, EC 5.1.1.3). Catalysed by glutamate racemase: murI (D1816_12615).
  LL-2,6-Diaminoheptanedioate <=> meso-2,6-Diaminoheptanedioate (R02735, EC 5.1.1.7). Catalysed by diaminopimelate epimerase: D1816_25085.
  meso-2,6-Diaminoheptanedioate => L-Lysine. meso-2,6-Diaminoheptanedioate <=> L-Lysine + CO2 (R00451, EC 4.1.1.20). Catalysed by diaminopimelate decarboxylase: lysA (D1816_24605).
